Streptomycin biosynthesis in Ligilactobacillus aviarius
Subsystem of Lactobacillus aviarius strain UMNLAv14 (Tjmoutinho/Lactobacillus), a genome-scale metabolic model of Ligilactobacillus aviarius. It holds 3 reactions and 4 genes.
The model file names no subsystems; reactions are grouped by the subsystem or pathway that their identifiers have in BiGG, VMH, KEGG or MetaCyc, so a group may be only a fragment of its pathway.

1. 1D-myo-Inositol 3-phosphate phosphohydrolase (rxn00883_c), EC 3.1.3.25
   H2O + Inositol 3-phosphate => Phosphate + L-Inositol  (cytosol)
   Genes: 1606__SBML_DOT>SBML_DOT__peg_._873

2. ATP:streptomycin 6-phosphotransferase (rxn01593_c), EC 2.7.1.72
   ATP + Streptomycin <=> ADP + Streptomycin 6-phosphate  (cytosol)
   Genes: 1606__SBML_DOT>SBML_DOT__peg_._1143 or 1606__SBML_DOT>SBML_DOT__peg_._1368

3. ATP:D-glucose 6-phosphotransferase (rxn00216_c), EC 2.7.1.1, 2.7.1.2
   ATP + D-Glucose <=> ADP + H+ + D-glucose-6-phosphate  (cytosol)
   Genes: 1606__SBML_DOT>SBML_DOT__peg_._1306